m1GEM (ssbio/Alveolar-Macrophage): Alanine, aspartate and glutamate metabolism
Organism: Homo sapiens
32 reactions and 26 genes.

1. 2-(Nomega-L-arginino)succinate arginine-lyase (fumarate-forming) (MAR03813), EC 4.3.2.1
   arginine + fumarate <=> argininosuccinate  (cytosol)
   Genes: ASL
   Evidence: PMID 11092456, 12055339

2. (S)-1-pyrroline-5-carboxylate:NAD+ oxidoreductase (MAR03822), EC 1.5.1.12
   1-pyrroline-5-carboxylate + 2 H2O + NAD+ => glutamate + H+ + NADH  (mitochondria)
   Genes: ALDH4A1

3. L-glutamate:NAD+ oxidoreductase (deaminating) (MAR03802), EC 1.4.1.3
   AKG + 2 H+ + NADH + NH3 <=> glutamate + H2O + NAD+  (mitochondria)
   Genes: GLUD1 or GLUD2
   Evidence: PMID 11254391, 3377777

4. L-glutamate:NADP+ oxidoreductase (deaminating) (MAR03804), EC 1.4.1.3
   AKG + 2 H+ + NADPH + NH3 <=> glutamate + H2O + NADP+  (mitochondria)
   Genes: GLUD1 or GLUD2
   Evidence: PMID 11254391, 3377777

5. L-Aspartate:2-oxoglutarate aminotransferase (MAR03827), EC 2.6.1.1
   AKG + aspartate <=> glutamate + OAA  (mitochondria)
   Genes: GOT2
   Evidence: PMID 3207426, 7499788, 7719646

6. 4-aminobutanoate:2-oxoglutarate aminotransferase (MAR04693), EC 2.6.1.19
   4-aminobutyrate + AKG <=> glutamate + succinate semialdehyde  (mitochondria)
   Genes: ABAT

7. succinate-semialdehyde:NADP+ oxidoreductase (MAR04287), EC 1.2.1.16
   H2O + NADP+ + succinate semialdehyde => 2 H+ + NADPH + succinate  (mitochondria)
   Genes: LDHA
   Evidence: PMID 4066712, 7814412

8. succinate-semialdehyde:NAD+ oxidoreductase (MAR04285), EC 1.2.1.24, 1.2.1.16
   H2O + NAD+ + succinate semialdehyde => 2 H+ + NADH + succinate  (mitochondria)
   Genes: ALDH5A1
   Evidence: PMID 3190233, 656447, 7616245, 7814412

9. L-asparagine amidohydrolase (MAR03862), EC 3.4.19.5
   asparagine + H2O => aspartate + H+ + NH3  (mitochondria)
   Genes: ASRGL1

10. glutathione:NADP+ oxidoreductase (MAR03870), EC 1.8.1.7
   GSSG + H+ + NADPH => 2 GSH + NADP+  (mitochondria)
   Genes: GSR
   Evidence: PMID 10708558, 10781871, 1154381, 12821209, 237922, 3003504, 31912, 4380255, 6170346, 8981046, 9621574

11. Carbon-dioxide:ammonia ligase (ADP-forming,carbamate-phosphorylating) (MAR03873), EC 6.3.4.16
   2 ATP + CO2 + H2O + NH3 => 2 ADP + carbamoyl-phosphate + 2 H+ + Pi  (mitochondria)
   Genes: CPS1
   Evidence: PMID 15897806, 175068, 2893372, 3886433, 4347313, 7248316

12. MAR08654, EC 6.3.4.16
   2 ATP + HCO3- + NH3 => 2 ADP + carbamoyl-phosphate + H+ + Pi  (mitochondria)
   Genes: CPS1

13. L-glutamine amidohydrolase (MAR03892), EC 3.5.1.2, 3.5.1.38
   glutamine + H2O => glutamate + H+ + NH3  (mitochondria)
   Genes: GLS
   Evidence: PMID 11015561, 11130979, 17267261, 6704422

14. glutathione:NADP+ oxidoreductase (MAR04118), EC 1.8.1.7
   GSSG + H+ + NADPH => 2 GSH + NADP+  (cytosol)
   Genes: GSR
   Evidence: PMID 10708558, 10781871, 1154381, 12821209, 237922, 3003504, 31912, 4380255, 6170346, 8981046, 9621574

15. L-Glutamine:pyruvate aminotransferase (MAR04197), EC 2.6.1.15, 2.6.1.63
   glutamine + pyruvate => 2-oxoglutaramate + alanine  (mitochondria)
   Genes: KYAT3
   Evidence: PMID 12850267, 1296212, 3003500, 4762917, 4797019, 4822504, 5059882

16. 2-oxoglutaramate amidohydrolase (MAR04115), EC 3.5.1.3
   2-oxoglutaramate + H2O => AKG + H+ + NH3  (mitochondria)
   Genes: NIT2
   Evidence: PMID 3003502, 319948, 4436326, 5114531, 894284

17. 3-sulfino-L-alanine:2-oxoglutarate aminotransferase (MAR03865), EC 2.6.1.1, 2.6.1.7
   3-sulfinoalanine + AKG + H+ => 3-sulfinylpyruvic acid + glutamate  (mitochondria)
   Genes: GOT2

18. L-tyrosine:2-oxoglutarate aminotransferase (MAR06780), EC 2.6.1.5, 2.6.1.57, 2.6.1.1
   AKG + tyrosine => 4-hydroxyphenylpyruvate + glutamate  (mitochondria)
   Genes: GOT2 or TAT

19. MAR06969, EC 3.5.1.15
   H2O + N-acetyl-L-asparagine <=> acetate + asparagine  (cytosol)
   Genes: ASPA
   Evidence: PMID 10837925, 8252036

20. L-asparagine amidohydrolase (MAR04172), EC 3.5.1.1, 3.5.1.38
   asparagine + H2O => aspartate + H+ + NH3  (cytosol)
   Genes: ASRGL1
   Evidence: PMID 4311065, 4894450

21. L-Citrulline:L-aspartate ligase (AMP-forming) (MAR03811), EC 6.3.4.5
   aspartate + ATP + citrulline => AMP + argininosuccinate + H+ + PPi  (cytosol)
   Genes: ASS1
   Evidence: PMID 12055339, 518841, 6194510, 650761, 652976, 7776957

22. L-Aspartate:2-oxoglutarate aminotransferase (MAR03829), EC 2.6.1.1
   AKG + aspartate <=> glutamate + OAA  (cytosol)
   Genes: GOT1
   Evidence: PMID 3207426, 7499788, 7719646

23. L-Glutamate:ammonia ligase (ADP-forming) (MAR03890), EC 6.3.1.2
   ATP + glutamate + NH3 => ADP + glutamine + Pi  (cytosol)
   Genes: GLUL
   Evidence: PMID 11080211, 1356223, 14583610, 16213501, 7595668, 8838581, 9053810

24. L-glutamine amidohydrolase (MAR09802), EC 3.5.1.2, 3.5.1.38
   glutamine + H2O => glutamate + H+ + NH3  (cytosol)
   Genes: GLS2
   Evidence: PMID 11015561, 11130979, 17267261, 6704422

25. L-Alanine:2-oxoglutarate aminotransferase (MAR03899), EC 2.6.1.2
   AKG + alanine <=> glutamate + pyruvate  (cytosol)
   Genes: GPT
   Evidence: PMID 15663181, 2088925, 454616

26. L-glutamate 1-carboxy-lyase (4-aminobutanoate-forming) (MAR04690), EC 4.1.1.15
   glutamate + H+ => 4-aminobutyrate + CO2  (cytosol)
   Genes: GAD1 or GAD2

27. MAR06970, EC 2.6.1.2
   (S)-2-aminobutanoate + AKG <=> 2-oxobutyrate + glutamate  (cytosol)
   Genes: GPT
   Evidence: PMID 6820415

28. L-Glutamine:pyruvate aminotransferase (MAR04196), EC 2.6.1.15, 2.6.1.63
   glutamine + pyruvate => 2-oxoglutaramate + alanine  (cytosol)
   Genes: KYAT1
   Evidence: PMID 12850267, 1296212, 3003500, 4762917, 4797019, 4822504, 5059882

29. 2-oxoglutaramate amidohydrolase (MAR04114), EC 3.5.1.3
   2-oxoglutaramate + H2O => AKG + H+ + NH3  (cytosol)
   Genes: NIT2
   Evidence: PMID 3003502, 319948, 4436326, 5114531, 894284

30. L-aspartate:L-glutamine amido-ligase (AMP-forming) (MAR03903), EC 6.3.5.4
   aspartate + ATP + glutamine + H2O => AMP + asparagine + glutamate + H+ + PPi  (cytosol)
   Genes: ASNS
   Evidence: PMID 4216348

31. D-Aspartate:oxygen oxidoreductase (deaminating) (MAR07641), EC 1.4.3.1
   D-aspartate + FAD + H2O => FADH2 + H+ + NH3 + OAA  (peroxisome)
   Genes: DDO

32. N-Acetyl-L-aspartate amidohydrolase (MAR08628), EC 3.5.1.15
   H2O + N-acetyl-L-aspartate => acetate + aspartate  (cytosol)
   Genes: ASPA

Genes: GLUD1, GLUD2, ASS1, ASL, ALDH4A1, GOT2, GOT1, ASRGL1, GSR, CPS1, GLUL, GLS, GLS2, GPT, ASNS, NIT2, KYAT1, KYAT3, LDHA, GAD1, GAD2, ABAT, TAT, ASPA, DDO, ALDH5A1